A KEGG organism pathway
Organism: Corynebacterium pseudotuberculosis CS_10 (Prokaryotes > Bacteria > Actinomycetota > Corynebacterium)
Derived from the reference map by orthology, which does not show that the pathway is active here.

Reaction sequence 1
Step 1: Pimeloyl-[acyl-carrier protein] => 8-Amino-7-oxononanoate. Pimeloyl-[acyl-carrier protein] + L-Alanine <=> 8-Amino-7-oxononanoate + Acyl-carrier protein + CO2 (R10124, EC 2.3.1.47). Catalysed by 8-amino-7-oxononanoate synthase: CPTB_02007.
Step 2: New starting compound: Pimeloyl-CoA => 8-Amino-7-oxononanoate. Pimeloyl-CoA + L-Alanine <=> 8-Amino-7-oxononanoate + CoA + CO2 (R03210, EC 2.3.1.47). Catalysed by 8-amino-7-oxononanoate synthase: CPTB_02007.
Step 3: 8-Amino-7-oxononanoate => 7,8-Diaminononanoate. S-Adenosyl-L-methionine + 8-Amino-7-oxononanoate <=> S-Adenosyl-4-methylthio-2-oxobutanoate + 7,8-Diaminononanoate (R03231, EC 2.6.1.62). Catalysed by adenosylmethionine---8-amino-7-oxononanoate aminotransferase: CPTB_02223.
Step 4: 7,8-Diaminononanoate => Dethiobiotin. ATP + 7,8-Diaminononanoate + CO2 <=> ADP + Orthophosphate + Dethiobiotin (R03182, EC 6.3.3.3). Catalysed by dethiobiotin synthetase: CPTB_02222, CPTB_02226.
Step 5: Dethiobiotin => Biotin. Dethiobiotin + Sulfur donor + 2 S-Adenosyl-L-methionine + 2 e- + 2 H+ <=> Biotin + 2 L-Methionine + 2 5'-Deoxyadenosine (R01078, EC 2.8.1.6). Catalysed by biotin synthase: CPTB_00061, CPTB_00947.

Further reactions
Pimelate => Pimeloyl-CoA. ATP + Pimelate + CoA <=> AMP + Diphosphate + Pimeloyl-CoA (R03209, EC 6.2.1.14). Catalysed by 6-carboxyhexanoate--CoA ligase: CPTB_02008.
8-Amino-7-(carboxyamino)nonanoate => Dethiobiotin. 8-Amino-7-(carboxyamino)nonanoate + ATP <=> Dethiobiotin + ADP + Orthophosphate (R12934, EC 6.3.3.3). Catalysed by dethiobiotin synthetase: CPTB_02222, CPTB_02226.
Biotin => Biotinyl-5'-AMP. ATP + Biotin <=> Diphosphate + Biotinyl-5'-AMP (R01074, EC 6.3.4.15). Catalysed by BirA family transcriptional regulator, biotin operon repressor / biotin---[acetyl-CoA-carboxylase] ligase: CPTB_00495.
Biotinyl-5'-AMP => Holo-[carboxylase]. Biotinyl-5'-AMP + Apo-[carboxylase] <=> AMP + Holo-[carboxylase] (R05145, EC 6.3.4.15). Catalysed by BirA family transcriptional regulator, biotin operon repressor / biotin---[acetyl-CoA-carboxylase] ligase: CPTB_00495.

Name of this pathway: Biotin metabolism - Corynebacterium pseudotuberculosis CS_10
KEGG pathway cpsu00780
Class: Metabolism > Metabolism of cofactors and vitamins

Modules complete in this genome
Biotin biosynthesis, pimeloyl-ACP/CoA => biotin (M00123)
Biotin biosynthesis, BioW pathway, pimelate => pimeloyl-CoA => biotin (M00577)
